Tyrosine metabolism - Chryseobacterium sp. IHB B 17019
KEGG pathway cih00350
Organism: Chryseobacterium sp. IHB B 17019 (Prokaryotes > Bacteria > Bacteroidota > Chryseobacterium)
The steps and any description are KEGG's general ones. This genome's genes are matched to them by orthology.
Class: Metabolism > Amino acid metabolism

## Tyrosine degradation, tyrosine => homogentisate (module M00044, partly present)
(1) L-Tyrosine <=> 3-(4-Hydroxyphenyl)pyruvate. L-Tyrosine + 2-Oxoglutarate <=> 3-(4-Hydroxyphenyl)pyruvate + L-Glutamate (R00734, EC 2.6.1.1). Catalysed by aspartate aminotransferase: ATE47_06380, ATE47_07735, ATE47_12010.
(2) 3-(4-Hydroxyphenyl)pyruvate => Homogentisate. 3-(4-Hydroxyphenyl)pyruvate + Oxygen <=> Homogentisate + CO2 (R02521, EC 1.13.11.27). Catalysed by 4-hydroxyphenylpyruvate dioxygenase: ATE47_01980.
(3) Homogentisate => 4-Maleylacetoacetate. Homogentisate + Oxygen <=> 4-Maleylacetoacetate (R02519, EC 1.13.11.5). Catalysed by homogentisate 1,2-dioxygenase: ATE47_01995.
(4) 4-Maleylacetoacetate => 4-Fumarylacetoacetate. Reaction R03181. No gene is listed for this step.
(5) 4-Fumarylacetoacetate => Acetoacetate + Fumarate. Acetoacetate + Fumarate <=> 4-Fumarylacetoacetate + H2O (R01364, EC 3.7.1.2). Catalysed by fumarylacetoacetase: ATE47_01970.

## Further reactions
* Succinate semialdehyde => Succinate. Succinate semialdehyde + NAD+ + H2O <=> Succinate + NADH + H+ (R00713, EC 1.2.1.16). Catalysed by succinate-semialdehyde dehydrogenase / glutarate-semialdehyde dehydrogenase: ATE47_13290.
* Succinate semialdehyde => Succinate. Succinate semialdehyde + NADP+ + H2O <=> Succinate + NADPH + H+ (R00714, EC 1.2.1.16, 1.2.1.79). Catalysed by succinate-semialdehyde dehydrogenase / glutarate-semialdehyde dehydrogenase: ATE47_13290.
